Carbohydrates and related molecules in an organism or community that the file does not name
Subsystem of P1_A10 (Mvgnu/glyclact), a genome-scale metabolic model of an organism or community that the file does not name. It holds 9 reactions and 6 genes.
The model file names no subsystems; reactions are grouped by the subsystem or pathway that their identifiers have in BiGG, VMH, KEGG or MetaCyc, so a group may be only a fragment of its pathway.

1. Aldehyde dehydrogenase  pentanal  NAD, EC 1.2.1.19, 1.2.1.24, 1.2.1.3
   H2O + NAD+ + Pentanal -> 2 H+ + NADH + Pentanoate  (cytosol)

2. Beta glucosidase  cellobiose, EC 3.2.1.21, 3.2.1.74
   Cellobiose + H2O -> 2 D-Glucose  (extracellular space)
   Genes: BGGIACJH_01568 or BGGIACJH_03470

3. Beta glucosidase  methyl alpha D glucoside, EC 3.2.1.21
   H2O + Alpha Methyl D glucoside -> D-Glucose + Methanol  (extracellular space)
   Genes: BGGIACJH_03470

4. Beta glucosidase, EC 3.2.1.21
   H2O + Beta Methylglucoside -> D-Glucose + Methanol  (extracellular space)
   Genes: BGGIACJH_03470

5. FORAMD, EC 3.5.1.49
   Formamide + H2O -> Formate + Ammonium  (cytosol)
   Genes: BGGIACJH_00750

6. Gluconokinase, EC 2.7.1.12
   ATP + D Gluconate <-> 6-Phospho-D-gluconate + ADP + H+  (cytosol)

7. Inositol catabolic reactions  lumped
   2-Inosose + ATP -> ADP + Dihydroxyacetone phosphate + 2 H+ + Malonate semialdehyde  (cytosol)
   Genes: BGGIACJH_02377 and BGGIACJH_04592

8. Methyl cis aconitase
   2-Methylcitrate <-> Methylisocitrate  (cytosol)

9. Salicin 6 phosphate glucohydrolase, EC 3.2.1.86
   H2O + Salicin 6-phosphate -> 2 Hydroxymethyl phenol + D-Glucose 6-phosphate  (cytosol)
   Genes: BGGIACJH_03592